Others in Mycobacterium avium subsp paratuberculosis MAP4
Subsystem of AGORA2 Mycobacterium avium subsp paratuberculosis MAP4, a genome-scale metabolic model of Mycobacterium avium subsp paratuberculosis MAP4, version 2.01. It holds 6 reactions and 6 genes.
Reactions are grouped by the subsystem they have in other AGORA2 strains.

1. NADH:asparagusate oxidoreductase
   Asparagusate + proton + Nicotinamide adenine dinucleotide - reduced ⇌ 3-Mercapto-2-mercaptomethylpropanoate + Nicotinamide adenine dinucleotide  (cytoplasm)
   Genes: WP_010949779.1

2. Carnityl-CoA dehydratse, EC 4.2.1.149
   L-Carnitinyl-CoA ⇌ crotonobetainyl-CoA + Water  (cytoplasm)
   Genes: MAP4_RS05315

3. NG,NG-Dimethyl-L-arginine dimethylamidohydrolase, EC 3.5.3.18
   NG,NG-Dimethyl-L-arginine + Water ⇌ L-citrulline + Dimethylamine  (cytoplasm)
   Genes: MAP4_RS08660

4. Protein glutamine amidohydrolase
   Protein-Glutamine + Water ⇌ Ammonium + Protein glutamate  (cytoplasm)
   Genes: MAP4_RS13340

5. triphosphoribosyl-dephospho-CoA synthase
   ATP + Dephospho-CoA + proton ⇌ Adenine + 2-(5-triphosphoribosyl)-3-dephospho-CoA  (cytoplasm)
   Genes: MAP4_RS13625

6. Peptide-methionine thioredoxin-disulfide S-oxidoreductase
   Water + Peptide-L-methionine + Oxidized thioredoxin ⇌ Peptide-L-methionine (R)-S-oxide + Reduced thioredoxin  (cytoplasm)
   Genes: MAP4_RS05025